Alternate Carbon Metabolism in an organism or community that the file does not name
Subsystem of SRR9206338.asm1 (Gibbons-Lab/2021_microbiome_course_data), a genome-scale metabolic model of an organism or community that the file does not name. It holds 94 reactions and 75 genes.
The model file names no subsystems; reactions are grouped by the subsystem or pathway that their identifiers have in BiGG, VMH, KEGG or MetaCyc, so a group may be only a fragment of its pathway.

1. S-Propane-1,2-diol facilitated transport
   (S)-Propane-1,2-diol [extracellular space] <-> (S)-Propane-1,2-diol [cytosol]

2. Lacaldehyde reductase (S-propane-1,2-diol forming), EC 1.1.1.77
   H+ + L-Lactaldehyde + Nicotinamide adenine dinucleotide - reduced <-> (S)-Propane-1,2-diol + Nicotinamide adenine dinucleotide  (cytosol)
   Genes: k141_71_280

3. Propanediol dehydratase, EC 4.2.1.28
   (S)-Propane-1,2-diol -> H2O + Propanal  (cytosol)

4. Aldehyde dehydrogenase (propanal, NADP)
   H2O + Nicotinamide adenine dinucleotide phosphate + Propanal -> 2 H+ + Nicotinamide adenine dinucleotide phosphate - reduced + Propionate (n-C3:0)  (cytosol)
   Genes: k141_14_16

5. Acetate-CoA ligase (ADP-forming), EC 6.2.1.13
   ATP + Coenzyme A + Propionate (n-C3:0) -> ADP + Phosphate + Propanoyl-CoA  (cytosol)
   Genes: k141_3_50

6. Propanoyl-CoA: succinate CoA-transferase, EC 2.8.3.1
   Propanoyl-CoA + Succinate -> Propionate (n-C3:0) + Succinyl-CoA  (cytosol)
   Genes: k141_68_154

7. Propionate kinase, EC 2.7.2.15
   ADP + Propanoyl phosphate <-> ATP + Propionate (n-C3:0)  (cytosol)
   Genes: k141_20_61

8. Methylmalonyl-CoA mutase
   Succinyl-CoA -> (S)-Methylmalonyl-CoA  (cytosol)
   Genes: k141_14_17

9. Methylmalonyl-CoA decarboxylase, EC 4.1.1.41, 4.1.1.9
   H+ + (S)-Methylmalonyl-CoA -> CO2 + Propanoyl-CoA  (cytosol)
   Genes: k141_69_3

10. Phosphate acetyltransferase, EC 2.3.1.222, 2.3.1.8
   Phosphate + Propanoyl-CoA -> Coenzyme A + Propanoyl phosphate  (cytosol)
   Genes: k141_64_45

11. Methylmalonyl-CoA epimerase, EC 5.1.99.1
   (R)-Methylmalonyl-CoA <-> (S)-Methylmalonyl-CoA  (cytosol)
   Genes: k141_69_2

12. Methylmalonyl-CoA mutase, EC 5.4.99.2
   Succinyl-CoA -> (R)-Methylmalonyl-CoA  (cytosol)
   Genes: k141_14_17 or (k141_14_17 and k141_14_18)

13. 3-oxoacid CoA-transferase (Succinyl-CoA: 3-methylbutanoate)
   3-Methylbutanoic acid + Succinyl-CoA <-> Isovaleryl-CoA + Succinate  (cytosol)
   Genes: k141_42_4 or k141_68_154

14. 1,3-propanediol dehydrogenase
   3-Hydroxypropanal + H+ + Nicotinamide adenine dinucleotide phosphate - reduced <-> 1,3-Propanediol + Nicotinamide adenine dinucleotide phosphate  (cytosol)
   Genes: k141_14_16

15. Alpha-amylase
   1,4-alpha-D-glucan -> Maltohexaose  (cytosol)
   Genes: k141_71_78

16. Amylomaltase (maltohexaose), EC 2.4.1.25
   Maltose + Maltohexaose -> D-Glucose + Maltoheptaose  (cytosol)
   Genes: k141_43_18

17. Maltodextrin glucosidase (maltoheptaose), EC 3.2.1.20
   H2O + Maltoheptaose -> D-Glucose + Maltohexaose  (cytosol)
   Genes: k141_43_28

18. Maltodextrin glucosidase (maltohexaose), EC 3.2.1.20
   H2O + Maltohexaose -> D-Glucose + Maltopentaose  (cytosol)
   Genes: k141_43_28

19. Amylomaltase (maltopentaose), EC 2.4.1.25
   Maltose + Maltopentaose -> D-Glucose + Maltohexaose  (cytosol)
   Genes: k141_43_18

20. Maltodextrin glucosidase (maltopentaose), EC 3.2.1.20, 3.2.1.74
   H2O + Maltopentaose -> D-Glucose + Maltotetraose  (cytosol)
   Genes: k141_43_28

21. Amylomaltase (maltotetraose), EC 2.4.1.25
   Maltose + Maltotetraose -> D-Glucose + Maltopentaose  (cytosol)
   Genes: k141_43_18

22. Maltodextrin glucosidase (maltotetraose)
   H2O + Maltotetraose -> D-Glucose + Maltotriose  (cytosol)
   Genes: k141_43_28

23. Amylomaltase (maltotriose), EC 2.4.1.25
   Maltose + Maltotriose -> D-Glucose + Maltotetraose  (cytosol)
   Genes: k141_43_18

24. Maltodextrin glucosidase (maltotriose), EC 3.2.1.20
   H2O + Maltotriose -> D-Glucose + Maltose  (cytosol)
   Genes: k141_43_28 or k141_45_53

25. Maltose trehalose isomerase, EC 5.4.99.16
   Trehalose <-> Maltose  (cytosol)
   Genes: k141_43_26

26. N-acetylmuramate 6-phosphate hydrolase, EC 4.2.1.126
   N-acetylmuramate 6-phosphate + H2O -> N-Acetyl-D-glucosamine 6-phosphate + D-Lactate  (cytosol)
   Genes: k141_14_22

27. N-acetylmannosamine 6-phosphate epimerase, EC 5.1.3.9
   N-Acetyl-D-mannosamine 6-phosphate <-> N-Acetyl-D-glucosamine 6-phosphate  (cytosol)

28. Alcohol dehydrogenase (methanol), EC 1.1.1.244
   Methanol + Nicotinamide adenine dinucleotide <-> Formaldehyde + H+ + Nicotinamide adenine dinucleotide - reduced  (cytosol)
   Genes: k141_15_23 or k141_71_280

29. Alcohol dehydrogenase (glycerol), EC 1.1.1.21, 1.1.1.72
   D-Glyceraldehyde + H+ + Nicotinamide adenine dinucleotide - reduced <-> Glycerol + Nicotinamide adenine dinucleotide  (cytosol)
   Genes: k141_21_52 or k141_71_280

30. Glycerol kinase, EC 2.7.1.30
   ATP + Glycerol -> ADP + Glycerol 3-phosphate + H+  (cytosol)
   Genes: k141_19_150

31. Glycerol-3-phosphate dehydrogenase (NADP), EC 1.1.1.94
   Glycerol 3-phosphate + Nicotinamide adenine dinucleotide phosphate <-> Dihydroxyacetone phosphate + H+ + Nicotinamide adenine dinucleotide phosphate - reduced  (cytosol)
   Genes: k141_3_3

32. Alkaline phosphatase, EC 3.1.3.1, 3.1.3.2
   Dihydroxyacetone phosphate + H2O -> Dihydroxyacetone + Phosphate  (cytosol)
   Genes: k141_38_20 or k141_40_29 or k141_6_4

33. Dihydroxyacetone phosphotransferase, EC 2.7.1.121
   Dihydroxyacetone + Phosphoenolpyruvate -> Dihydroxyacetone phosphate + Pyruvate  (cytosol)
   Genes: k141_49_62 or (k141_49_61 and k141_49_62)

34. Rhamnulose-1-phosphate aldolase, EC 4.1.2.19
   L-Rhamnulose 1-phosphate <-> Dihydroxyacetone phosphate + L-Lactaldehyde  (cytosol)
   Genes: k141_71_278 or k141_71_282

35. Tagatose-bisphosphate aldolase, EC 4.1.2.40
   D-Tagatose 1,6-biphosphate <-> Dihydroxyacetone phosphate + Glyceraldehyde 3-phosphate  (cytosol)
   Genes: k141_18_148

36. Alcohol dehydrogenase (butanol), EC 1.1.1.-
   Butanol + Nicotinamide adenine dinucleotide <-> Butanal + H+ + Nicotinamide adenine dinucleotide - reduced  (cytosol)
   Genes: k141_71_280

37. Aldehyde dehydrogenase (butanal, NAD)
   Butanal + H2O + Nicotinamide adenine dinucleotide -> Butyrate (n-C4:0) + 2 H+ + Nicotinamide adenine dinucleotide - reduced  (cytosol)

38. Acetyl-CoA:butyrate-CoA transferase, EC 2.8.3.8
   Acetyl-CoA + Butyrate (n-C4:0) -> Acetate + Butanoyl-CoA  (cytosol)

39. N-acetyl-D-mannosamine kinase, EC 2.7.1.60
   N-Acetyl-D-mannosamine + ATP -> N-Acetyl-D-mannosamine 6-phosphate + ADP + H+  (cytosol)
   Genes: k141_18_57

40. L-arabinose isomerase, EC 5.3.1.4, 5.3.1.5
   L-Arabinose <-> L-Ribulose  (cytosol)

41. L-ribulokinase (L-ribulose), EC 2.7.1.16
   ATP + L-Ribulose -> ADP + H+ + L-Ribulose 5-phosphate  (cytosol)
   Genes: k141_19_78

42. L-ribulose-phosphate 4-epimerase, EC 5.1.3.4
   L-Ribulose 5-phosphate <-> D-Xylulose 5-phosphate  (cytosol)
   Genes: k141_64_68

43. 6-phospho-beta-glucosidase
   6-Phospho-beta-D-glucosyl-(1,4)-D-glucose + H2O -> D-Glucose 6-phosphate + D-Glucose  (cytosol)

44. Phosphoglucomutase, EC 5.4.2.2, 5.4.2.5, 5.4.2.8
   D-Glucose 1-phosphate <-> D-Glucose 6-phosphate  (cytosol)
   Genes: k141_19_38 or k141_38_20 or k141_69_46 or k141_76_22

45. 3,5-cyclic-nucleotide phosphodiesterase
   Cyclic diguanosine monophosphate + H2O -> 5-Phosphoguanylyl(3->5)guanosine + H+  (cytosol)
   Genes: k141_18_48 or k141_18_56 or k141_29_54 or k141_29_67

46. D(-)-tartrate dehydratase, EC 4.2.1.81
   D-tartrate -> H2O + Oxaloacetate  (cytosol)
   Genes: k141_18_149

47. D-fructose 1-phosphate phosphatase
   D-Fructose 1-phosphate + H2O -> D-Fructose + Phosphate  (cytosol)
   Genes: k141_38_20

48. Hexokinase (D-fructose:ATP), EC 2.7.1.1, 2.7.1.4
   ATP + D-Fructose -> ADP + D-Fructose 6-phosphate + H+  (cytosol)
   Genes: k141_18_57 or k141_18_81 or k141_21_20 or k141_29_118

49. D-fructose 6-phosphate phosphatase
   D-Fructose 6-phosphate + H2O -> D-Fructose + Phosphate  (cytosol)
   Genes: k141_38_20

50. Mannitol-1-phosphate 5-dehydrogenase, EC 1.1.1.17
   D-Mannitol 1-phosphate + Nicotinamide adenine dinucleotide <-> D-Fructose 6-phosphate + H+ + Nicotinamide adenine dinucleotide - reduced  (cytosol)
   Genes: k141_76_15

51. Mannose-6-phosphate isomerase, EC 5.3.1.8
   D-Mannose 6-phosphate <-> D-Fructose 6-phosphate  (cytosol)
   Genes: k141_15_53 or k141_43_14

52. Sorbitol-6-phosphate dehydrogenase, EC 1.1.1.140
   Nicotinamide adenine dinucleotide + D-Sorbitol 6-phosphate <-> D-Fructose 6-phosphate + H+ + Nicotinamide adenine dinucleotide - reduced  (cytosol)

53. Beta-fructofuranosidase, EC 3.2.1.26
   H2O + Sucrose 6-phosphate -> D-Fructose + D-Glucose 6-phosphate  (cytosol)

54. Fructose-1-phosphate kinase, EC 2.7.1.56
   ATP + D-Fructose 1-phosphate -> ADP + D-Fructose 1,6-bisphosphate + H+  (cytosol)
   Genes: k141_18_81

55. Glucosamine-6-phosphate deaminase, EC 3.5.99.6
   D-Glucosamine 6-phosphate + H2O -> D-Fructose 6-phosphate + Ammonium  (cytosol)
   Genes: k141_15_56 or k141_15_57

56. Aldose-1-epimerase, EC 5.1.3.3
   Beta D-Galactose -> D-Galactose  (periplasm)
   Genes: k141_42_22

57. A-galactosidase (melibiose), EC 3.2.1.22
   H2O + Melibiose -> D-Galactose + D-Glucose  (cytosol)
   Genes: k141_71_259

58. Galactokinase, EC 2.7.1.6
   ATP + D-Galactose <-> ADP + Alpha-D-Galactose 1-phosphate + H+  (cytosol)
   Genes: k141_64_79

59. UDPglucose--hexose-1-phosphate uridylyltransferase, EC 2.7.7.12
   Alpha-D-Galactose 1-phosphate + UDPglucose <-> D-Glucose 1-phosphate + UDPgalactose  (cytosol)

60. UDPglucose 4-epimerase, EC 5.1.3.2
   UDPglucose <-> UDPgalactose  (cytosol)
   Genes: k141_29_51 or k141_45_122 or k141_71_163

61. Galactitol-1-phosphate dehydrogenase, EC 1.1.1.251
   Galactitol 1-phosphate + Nicotinamide adenine dinucleotide <-> H+ + Nicotinamide adenine dinucleotide - reduced + D-Tagatose 6-phosphate  (cytosol)

62. Phosphofructokinase, EC 2.7.1.11, 2.7.1.144, 2.7.1.56
   ATP + D-Tagatose 6-phosphate -> ADP + H+ + D-Tagatose 1,6-biphosphate  (cytosol)
   Genes: k141_21_21 or k141_60_28

63. Glycolate oxidase
   Glycolate + Ubiquinone-8 -> Glyoxylate + Ubiquinol-8  (cytosol)

64. Hexokinase (D-mannose:ATP), EC 2.7.1.1, 2.7.1.7
   ATP + D-Mannose -> ADP + H+ + D-Mannose 6-phosphate  (cytosol)

65. Phosphomannomutase, EC 5.4.2.8
   D-Mannose 1-phosphate <-> D-Mannose 6-phosphate  (cytosol)
   Genes: k141_19_38 or k141_76_22

66. Hydroxypyruvate isomerase, EC 5.3.1.22
   Hydroxypyruvate <-> 2-Hydroxy-3-oxopropanoate  (cytosol)

67. Tartronate semialdehyde reductase, EC 1.1.1.60
   2-Hydroxy-3-oxopropanoate + H+ + Nicotinamide adenine dinucleotide - reduced <-> (R)-Glycerate + Nicotinamide adenine dinucleotide  (cytosol)

68. Hydroxypyruvate reductase (NADH), EC 1.1.1.26, 1.1.1.29, 1.1.1.81
   H+ + Hydroxypyruvate + Nicotinamide adenine dinucleotide - reduced -> (R)-Glycerate + Nicotinamide adenine dinucleotide  (cytosol)
   Genes: k141_19_109 or k141_3_41 or k141_48_29 or k141_69_52

69. Hydroxypyruvate reductase (NADPH), EC 1.1.1.79, 1.1.1.81
   H+ + Hydroxypyruvate + Nicotinamide adenine dinucleotide phosphate - reduced -> (R)-Glycerate + Nicotinamide adenine dinucleotide phosphate  (cytosol)
   Genes: k141_19_109

70. B-galactosidase, EC 3.2.1.108, 3.2.1.23
   H2O + Lactose -> D-Galactose + D-Glucose  (cytosol)
   Genes: k141_45_46 or k141_72_68

71. B-galactosidase, EC 3.2.1.108, 3.2.1.23
   H2O + Lactose -> D-Galactose + D-Glucose  (periplasm)
   Genes: k141_18_109 or k141_72_69

72. Lyxose isomerase, EC 5.3.1.-
   L-Lyxose -> L-Xylulose  (cytosol)
   Genes: k141_71_281

73. L-xylulokinase, EC 2.7.1.53
   ATP + L-Xylulose -> ADP + H+ + L-Xylulose 5-phosphate  (cytosol)
   Genes: k141_19_78

74. L-xylulose 5-phosphate 3-epimerase, EC 5.-.-.-, 5.1.3.22
   L-Xylulose 5-phosphate -> L-Ribulose 5-phosphate  (cytosol)

75. 2-Oxobutanoate formate lyase, EC 2.3.1.54
   2-Oxobutanoate + Coenzyme A -> Formate + Propanoyl-CoA  (cytosol)
   Genes: k141_18_90 or k141_42_17 or k141_42_18 or (k141_18_89 and k141_18_90) or (k141_18_89 and k141_42_18) or (k141_42_17 and k141_42_18)

76. Propane-1,2-diol:NADP+ 1-oxidoreductase, EC 1.1.1
   H+ + D-Lactaldehyde + Nicotinamide adenine dinucleotide phosphate - reduced -> (R)-Propane-1,2-diol + Nicotinamide adenine dinucleotide phosphate  (cytosol)
   Genes: k141_19_112 or k141_45_95

77. Phosphopentomutase, EC 5.4.2.2, 5.4.2.7
   Alpha-D-Ribose 1-phosphate <-> Alpha-D-Ribose 5-phosphate  (cytosol)
   Genes: k141_19_38 or k141_76_22

78. Phosphopentomutase 2 (deoxyribose), EC 5.4.2.7
   2-Deoxy-D-ribose 1-phosphate <-> 2-Deoxy-D-ribose 5-phosphate  (cytosol)

79. Deoxyribose-phosphate aldolase, EC 4.1.2.4
   2-Deoxy-D-ribose 5-phosphate -> Acetaldehyde + Glyceraldehyde 3-phosphate  (cytosol)
   Genes: k141_46_8

80. Aldehyde dehydrogenase (acetaldehyde, NADP), EC 1.2.1.-, 1.2.1.4, 1.2.1.5
   Acetaldehyde + H2O + Nicotinamide adenine dinucleotide phosphate -> Acetate + 2 H+ + Nicotinamide adenine dinucleotide phosphate - reduced  (cytosol)
   Genes: k141_14_16

81. L-rhamnose isomerase, EC 5.3.1.14
   L-Rhamnose <-> L-Rhamnulose  (cytosol)
   Genes: k141_71_281

82. Rhamnulokinase, EC 2.7.1.5
   ATP + L-Rhamnulose -> ADP + H+ + L-Rhamnulose 1-phosphate  (cytosol)
   Genes: k141_71_282

83. Ribulose-5-Phosphate Phosphatase
   H2O + D-Ribulose 5-phosphate -> Phosphate + D-Ribulose  (cytosol)
   Genes: k141_38_20

84. Sucrose hydrolyzing enzyme, EC 2.4.1.10, 2.4.1.4, 2.4.1.9, 3.2.1.10, 3.2.1.20, 3.2.1.26, 3.2.1.48
   H2O + Sucrose -> D-Fructose + D-Glucose  (cytosol)
   Genes: k141_43_27 or k141_43_28

85. Trehalose-6-phosphate hydrolase, EC 3.2.1.122, 3.2.1.93
   H2O + Alpha,alpha'-Trehalose 6-phosphate -> D-Glucose 6-phosphate + D-Glucose  (cytosol)
   Genes: k141_43_26 or k141_43_28

86. Trehalose-phosphatase, EC 3.1.3.12
   H2O + Alpha,alpha'-Trehalose 6-phosphate -> Phosphate + Trehalose  (cytosol)
   Genes: k141_20_61

87. UDPglucose pyrophosphohydrolase, EC 3.6.1.45, 3.6.1.8, 3.6.1.9
   H2O + UDPglucose -> D-Glucose 1-phosphate + 2 H+ + UMP  (periplasm)

88. Acyl-CoA dehydrogenase (pentanoyl-CoA)
   Flavin adenine dinucleotide oxidized + Pentanoyl-CoA <-> Flavin adenine dinucleotide reduced + Pent-2-enoyl-CoA  (cytosol)
   Genes: k141_60_38

89. Xylose isomerase, EC 5.3.1.5
   D-Xylose <-> D-Xylulose  (cytosol)

90. Xylulokinase, EC 2.7.1.17
   ATP + D-Xylulose -> ADP + H+ + D-Xylulose 5-phosphate  (cytosol)
   Genes: k141_19_78

91. Gluconokinase, EC 2.7.1.12
   ATP + D-Gluconate -> 6-Phospho-D-gluconate + ADP + H+  (cytosol)
   Genes: k141_19_78

92. Phosphogluconate phosphatase
   6-Phospho-D-gluconate + H2O -> D-Gluconate + Phosphate  (cytosol)
   Genes: k141_38_20

93. Phenylacetate-CoA ligase, EC 6.2.1.30
   ATP + Coenzyme A + Phenylacetic acid -> AMP + Phenylacetyl-CoA + Diphosphate  (cytosol)
   Genes: k141_45_36

94. Phenylacetyl-CoA thioesterase
   H2O + Phenylacetyl-CoA -> Coenzyme A + H+ + Phenylacetic acid  (cytosol)